1150773.3 (emmamglass/PATHGENN): Terpenoid backbone biosynthesis
Organism: Streptococcus pyogenes JRS4
12 reactions and 11 genes.
The model file names no subsystems; reactions are grouped by the subsystem or pathway that their identifiers have in BiGG, VMH, KEGG or MetaCyc, so a group may be only a fragment of its pathway.
The model names genes by KEGG entries, such as piv:NCTC13079_00754. These are probably homologs, not this organism's own genes.

- 1-Hydroxy-2-methyl-2-butenyl 4-diphosphate + NADH + H+ -> DMAPP + H2O + NAD in the cytosol. (E)-4-hydroxy-3-methylbut-2-en-1-yl diphosphate reductase (EC 1.17.1.2), encoded by piv:NCTC13079_00754 or sth:STH1670.
- Isopentenyldiphosphate + DMAPP -> PPi + H+ + Geranyldiphosphate in the cytosol. (2E,6E)-farnesyl diphosphate synthetase (EC 2.5.1.1), encoded by spa:M6_Spy1251.
- Geranyldiphosphate + Isopentenyldiphosphate -> Farnesyldiphosphate + PPi + H+ in the cytosol. (2E,6E)-farnesyl diphosphate synthase (EC 2.5.1.10), encoded by spa:M6_Spy1251.
- Isopentenyldiphosphate + Farnesyldiphosphate -> Geranylgeranyl diphosphate + PPi + H+ in the cytosol. Trans,Trans-Farnesyl-Diphosphate:Isopentenyl-Diphosphate Farnesyltranstransferase (EC 2.5.1.29), encoded by spa:M6_Spy1251.
- Isopentenyldiphosphate <-> DMAPP in the cytosol. Isopentenylpyrophosphate Isomerase (EC 5.3.3.2), encoded by spy:SPy_0879.
- NADPH + H+ + 1-Hydroxy-2-methyl-2-butenyl 4-diphosphate -> H2O + NADP + Isopentenyldiphosphate in the cytosol. (E)-4-hydroxy-3-methylbut-2-en-1-yl diphosphate reductase (EC 1.17.1.2), encoded by piv:NCTC13079_00754 or sth:STH1670.
- 7 Isopentenyldiphosphate + trans,trans,cis-Geranylgeranyl diphosphate -> 7 PPi + Bactoprenyl diphosphate + 7 H+ in the cytosol. Di-Trans,Poly-Cis-Decaprenyl-Diphosphate:Isopentenyl-Diphosphate (EC 2.5.1.31), encoded by spm:spyM18_2033.
- Mevalonic acid + 2 NAD + CoA <-> 2 NADH + 2 H+ + HMG-CoA in the cytosol. Hydroxymethylglutaryl-Coa Reductase (EC 1.1.1.88), encoded by spa:M6_Spy0703.
- 5-phosphomevalonate + ATP + H+ <-> 5-diphosphomevalonate + ADP in the cytosol. Atp:(R)-5-Phosphomevalonate Phosphotransferase (EC 2.7.4.2), encoded by spa:M6_Spy0701.
- 5-diphosphomevalonate + ATP -> Isopentenyldiphosphate + ADP + Phosphate + CO2 in the cytosol. Atp:(R)-5-Diphosphomevalonate Carboxy-Lyase (Adding Atp; Isopentenyl-Diphosphate-Forming) (EC 4.1.1.33), encoded by spa:M6_Spy0700.
- 2-C-methyl-D-erythritol4-phosphate + NADP <-> 1-deoxy-D-xylulose5-phosphate + NADPH + H+ in the cytosol. 1-Deoxy-D-xylulose-5-phosphate isomeroreductase (EC 1.1.1.267), encoded by psim:KR76_10670.
- 4--cytidine5-diphospho-2-C-methyl-D-erythritol + ATP <-> 2-phospho-4--cytidine5-diphospho-2-C-methyl-D-erythritol + ADP + H+ in the cytosol. Cdp-Me Kinase (EC 2.7.1.148), encoded by sds:SDEG_0125 or sdg:SDE12394_00460.

Genes: spm:spyM18_2033, piv:NCTC13079_00754, sth:STH1670, spa:M6_Spy0703, spa:M6_Spy1251, spa:M6_Spy0701, psim:KR76_10670, spa:M6_Spy0700, sds:SDEG_0125, sdg:SDE12394_00460, spy:SPy_0879